IMP synthesis in an organism or community that the file does not name
Subsystem of Model Exported from COBRA Toolbox (emilpaulitz/PCM), a genome-scale metabolic model of an organism or community that the file does not name. It holds 7 reactions and 6 genes.

- 10-Formyltetrahydrofolate + 5-amino-1-(5-phospho-D-ribosyl)imidazole-4-carboxamide => 5,6,7,8-Tetrahydrofolate + 5-Formamidoimidazole-4-carboxamide ribotide in the chloroplast. AICAR transformylase (EC 2.1.2.3), encoded by ATTanz_1_2G34320. Rhea 22192, 22193; KEGG R04560; MetaNetX MNXR190625.
- Adenosine 5-triphosphate + Glycine + 5-phospho-beta-D-ribosylaminium => Adenosine 5-diphosphate + Orthophosphate + H+, proton + 5-phosphoribosylglycineamide in the chloroplast. PRAM_GAR lygase (EC 6.3.4.13), encoded by ATTanz_1_1G18680. Rhea 17453, 17454; KEGG R04144; MetaNetX MNXR188698.
- 10-Formyltetrahydrofolate + 5-phosphoribosylglycineamide => H+, proton + 5,6,7,8-Tetrahydrofolate + 5-phosphoribosyl-formylglycinamide in the chloroplast. MTHF_nfgar formyltransferase (EC 2.1.2.2), encoded by ATTanz_1_1G37810. Rhea 15053, 15054; KEGG R04325; MetaNetX MNXR165700.
- H2O, water + Adenosine 5-triphosphate + Glutamine + 5-phosphoribosyl-formylglycinamide => Adenosine 5-diphosphate + Orthophosphate + Glutamate + H+, proton + 5-phosphoribosyl-N-formyl glycineamidine in the chloroplast. FGAM_L-glutamate amido-ligase (EC 6.3.5.3), no gene assigned. Rhea 17129, 17130; KEGG R04463; MetaNetX MNXR165854.
- Adenosine 5-triphosphate + 5-phosphoribosyl-N-formyl glycineamidine => Adenosine 5-diphosphate + Orthophosphate + H+, proton + 5-Aminoimidazole ribonucleotide in the chloroplast. 2-Formamido-5-phospo-ribosyl acetamide cyclo-ligase (EC 6.3.3.1), encoded by ATTanz_1_3G50680. Rhea 23032, 23033; KEGG R04208; MetaNetX MNXR108734.
- CO2, carbon dioxide + 5-Aminoimidazole ribonucleotide => H+, proton + 5-amino-1-(5-phosphonato-D-ribosyl)imidazolium-4-carboxylate in the chloroplast. PIMCAR carboxy-lyase (EC 4.1.1.21), encoded by ATTanz_1_2G36880. Rhea 10792, 10793; KEGG R04209; MetaNetX MNXR108735.
- Adenosine 5-triphosphate + Aspartate + 5-amino-1-(5-phosphonato-D-ribosyl)imidazolium-4-carboxylate => Adenosine 5-diphosphate + Orthophosphate + 2 H+, proton + (2S)-2-[5-amino-1-(5-O-phosphonato-beta-D-ribosyl)imidazole-4-carboxamido]succinate in the chloroplast. SAICAR synthetase (EC 6.3.2.6), encoded by ATTanz_1_3G30310. Rhea 22628, 22629; KEGG R04591; MetaNetX MNXR192576.